AGORA2 Vibrio parahaemolyticus AN 5034: Butanoate metabolism
Organism: Vibrio parahaemolyticus AN 5034
7 reactions and 13 genes.

- (S)-3-hydroxybutanoyl-CoA(4-) <=> (R)-3-hydroxybutanoyl-CoA(4-) in the cytosol. (S)-3-Hydroxybutanoyl-coa[c] 3-epimerase (EC 5.1.2.3), encoded by (VIPARAN5034_RS13240 or VIPARAN5034_RS01795) or (VIPARAN5034_RS01795 or VIPARAN5034_RS13240).
- R R 2 3 Butanediol + NAD+ <=> (R)-Acetoin + H+ + NADH in the cytosol. R R butanediol dehydrogenase (EC 1.1.1.4), encoded by VIPARAN5034_RS20735 or VIPARAN5034_RS23305.
- Hydroxymethylglutaryl-CoA => Acetoacetate + Acetyl-CoA in the cytosol. Hydroxymethylglutaryl-CoA lyase (EC 4.1.3.4), encoded by WP_005477267.1 or WP_005483384.1 or VIPARAN5034_RS18540 or VIPARAN5034_RS06145.
- (S,S)-2,3-Butanediol + NAD+ <=> (S)-Acetoin + H+ + NADH in the cytosol. (S,S)-Butane-2,3-diol:NAD+ oxidoreductase (EC 1.1.1.76), encoded by VIPARAN5034_RS23305 or VIPARAN5034_RS20735.
- H2O + NAD+ + Succinic semialdehyde <=> 2 H+ + NADH + Succinate in the cytosol. succinate-semialdehyde dehydrogenase (NAD), reversible (EC 1.2.1.16, 1.2.1.24), encoded by WP_005483387.1.
- crotonoyl-CoA(4-) + H+ + NADH <=> Butanoyl-CoA + NAD+ in the cytosol. acyl-CoA dehydrogenase (butanoyl-CoA) (EC 1.3.8.1), encoded by VIPARAN5034_RS04845 or VIPARAN5034_RS03305.
- Butanoyl-CoA + FAD => crotonoyl-CoA(4-) + FADH2 in the cytosol. acyl-CoA dehydrogenase (butanoyl-CoA), encoded by VIPARAN5034_RS18520 or VIPARAN5034_RS06160.

Genes: VIPARAN5034_RS13240, VIPARAN5034_RS01795, VIPARAN5034_RS04845, VIPARAN5034_RS03305, VIPARAN5034_RS18520, VIPARAN5034_RS06160, VIPARAN5034_RS20735, VIPARAN5034_RS23305, WP_005477267.1, WP_005483384.1, VIPARAN5034_RS18540, VIPARAN5034_RS06145, WP_005483387.1